One subsystem of Generated by homology with MetaCyc database (JunGeng/Microbiota-D3), a genome-scale metabolic model of Blautia hansenii DSM 20583: 3 reactions and 5 genes.

- ATP + D-Glucose -> ADP + D-glucose-6-phosphate + H+ in the system. glucokinase;alpha-D-glucopyranose 6-kinase;ATP:D-glucose 6-phosphotransferase;hexokinase (EC 2.7.1.1, 2.7.1.2), encoded by CGC63_RS00220 or CGC63_RS03370.
- alpha-D-glucopyranose 1-phosphate <-> D-glucose-6-phosphate in the system. phosphoglucomutase;alpha-phosphoglucomutase (EC 5.4.2.2), encoded by CGC63_RS14950 or CGC63_RS02660.
- D-Glucose + maltotetraose <-> Maltose + maltotriose in the system. amylomaltase;maltotriose alpha-1,4-glucanotransferase;maltotriose 4-alpha-glucanotransferase;maltotriose alpha-1,4-D-glucanotransferase (EC 2.4.1.25), encoded by malQ.

Genes: CGC63_RS00220, CGC63_RS03370, malQ, CGC63_RS14950, CGC63_RS02660

Subsystem: glycogen degradation I